The Consensus Genome-Scale Metabolic Model of Yeast (hongzhonglu/digital_cell_course): Transport [c, ce]
Organism: Saccharomyces cerevisiae S288C
33 reactions and 8 genes.

1. ergosterol transport
   ergosterol [cell envelope] ⇌ ergosterol [cytoplasm]
   Genes: PDR11 [YIL013C] or AUS1 [YOR011W]
   Evidence: PMID 17434796
   MetaNetX MNXR97950

2. fecosterol transport
   fecosterol [cell envelope] ⇌ fecosterol [cytoplasm]
   Genes: PDR11 [YIL013C] or AUS1 [YOR011W]
   Evidence: PMID 17434796
   MetaNetX MNXR99529

3. (1->3)-beta-D-glucan transport
   (1->3)-beta-D-glucan [cell envelope] ⇌ (1->3)-beta-D-glucan [cytoplasm]

4. zymosterol transport
   zymosterol [cell envelope] ⇌ zymosterol [cytoplasm]
   Genes: PDR11 [YIL013C] or AUS1 [YOR011W]
   MetaNetX MNXR105285

5. ATP transport, cytoplasm-cell envelope
   ATP [cytoplasm] ⇌ ATP [cell envelope]
   MetaNetX MNXR96140

6. ADP transport, cytoplasm-cell envelope
   ADP [cytoplasm] ⇌ ADP [cell envelope]
   MetaNetX MNXR95484

7. H+ transport, cytoplasm-cell envelope
   H+ [cytoplasm] ⇌ H+ [cell envelope]
   MetaNetX MNXR100765

8. H2O transport, cytoplasm-cell envelope
   H2O [cytoplasm] ⇌ H2O [cell envelope]
   Genes: AQY2 [YLL052C] or YLL053C or AQY1 [YPR192W]
   MetaNetX MNXR98641

9. phosphate transport, cytoplasm-cell envelope
   phosphate [cytoplasm] ⇌ phosphate [cell envelope]
   Genes: PHO87 [YCR037C] or PHO90 [YJL198W] or PHO84 [YML123C]
   MetaNetX MNXR102871

10. palmitate transport, cell envelope-cytoplasm
   palmitate [cell envelope] ⇌ palmitate [cytoplasm]
   MetaNetX MNXR99101

11. palmitoleate transport, cell envelope-cytoplasm
   palmitoleate [cell envelope] ⇌ palmitoleate [cytoplasm]

12. stearate transport, cell envelope-cytoplasm
   stearate [cell envelope] ⇌ stearate [cytoplasm]
   MetaNetX MNXR99109

13. oleate transport, cell envelope-cytoplasm
   oleate [cell envelope] ⇌ oleate [cytoplasm]
   MetaNetX MNXR99110

14. icosanoyl-CoA transport, cell envelope-cytoplasm
   icosanoyl-CoA [cell envelope] ⇌ icosanoyl-CoA [cytoplasm]

15. docosanoyl-CoA transport, cell envelope-cytoplasm
   docosanoyl-CoA [cell envelope] ⇌ docosanoyl-CoA [cytoplasm]

16. tetracosanoyl-CoA transport, cell envelope-cytoplasm
   tetracosanoyl-CoA [cell envelope] ⇌ tetracosanoyl-CoA [cytoplasm]
   MetaNetX MNXR137463

17. hexacosanoyl-CoA transport, cell envelope-cytoplasm
   hexacosanoyl-CoA [cell envelope] ⇌ hexacosanoyl-CoA [cytoplasm]
   MetaNetX MNXR124347

18. 1-phosphatidyl-1D-myo-inositol 4,5-bisphosphate (1-16:0, 2-16:1) transport, cell envelope-cytoplasm
   1-phosphatidyl-1D-myo-inositol 4,5-bisphosphate (1-16:0, 2-16:1) [cell envelope] ⇌ 1-phosphatidyl-1D-myo-inositol 4,5-bisphosphate (1-16:0, 2-16:1) [cytoplasm]

19. 1-phosphatidyl-1D-myo-inositol 4,5-bisphosphate (1-16:1, 2-16:1) transport, cell envelope-cytoplasm
   1-phosphatidyl-1D-myo-inositol 4,5-bisphosphate (1-16:1, 2-16:1) [cell envelope] ⇌ 1-phosphatidyl-1D-myo-inositol 4,5-bisphosphate (1-16:1, 2-16:1) [cytoplasm]

20. 1-phosphatidyl-1D-myo-inositol 4,5-bisphosphate (1-18:0, 2-16:1) transport, cell envelope-cytoplasm
   1-phosphatidyl-1D-myo-inositol 4,5-bisphosphate (1-18:0, 2-16:1) [cell envelope] ⇌ 1-phosphatidyl-1D-myo-inositol 4,5-bisphosphate (1-18:0, 2-16:1) [cytoplasm]

21. 1-phosphatidyl-1D-myo-inositol 4,5-bisphosphate (1-18:1, 2-16:1) transport, cell envelope-cytoplasm
   1-phosphatidyl-1D-myo-inositol 4,5-bisphosphate (1-18:1, 2-16:1) [cell envelope] ⇌ 1-phosphatidyl-1D-myo-inositol 4,5-bisphosphate (1-18:1, 2-16:1) [cytoplasm]

22. 1-phosphatidyl-1D-myo-inositol 4,5-bisphosphate (1-16:0, 2-18:1) transport, cell envelope-cytoplasm
   1-phosphatidyl-1D-myo-inositol 4,5-bisphosphate (1-16:0, 2-18:1) [cell envelope] ⇌ 1-phosphatidyl-1D-myo-inositol 4,5-bisphosphate (1-16:0, 2-18:1) [cytoplasm]

23. 1-phosphatidyl-1D-myo-inositol 4,5-bisphosphate (1-16:1, 2-18:1) transport, cell envelope-cytoplasm
   1-phosphatidyl-1D-myo-inositol 4,5-bisphosphate (1-16:1, 2-18:1) [cell envelope] ⇌ 1-phosphatidyl-1D-myo-inositol 4,5-bisphosphate (1-16:1, 2-18:1) [cytoplasm]

24. 1-phosphatidyl-1D-myo-inositol 4,5-bisphosphate (1-18:0, 2-18:1) transport, cell envelope-cytoplasm
   1-phosphatidyl-1D-myo-inositol 4,5-bisphosphate (1-18:0, 2-18:1) [cell envelope] ⇌ 1-phosphatidyl-1D-myo-inositol 4,5-bisphosphate (1-18:0, 2-18:1) [cytoplasm]

25. 1-phosphatidyl-1D-myo-inositol 4,5-bisphosphate (1-18:1, 2-18:1) transport, cell envelope-cytoplasm
   1-phosphatidyl-1D-myo-inositol 4,5-bisphosphate (1-18:1, 2-18:1) [cell envelope] ⇌ 1-phosphatidyl-1D-myo-inositol 4,5-bisphosphate (1-18:1, 2-18:1) [cytoplasm]

26. 1-phosphatidyl-1D-myo-inositol 4-phosphate (1-16:0, 2-16:1) transport, cell envelope-cytoplasm
   1-phosphatidyl-1D-myo-inositol 4-phosphate (1-16:0, 2-16:1) [cell envelope] ⇌ 1-phosphatidyl-1D-myo-inositol 4-phosphate (1-16:0, 2-16:1) [cytoplasm]

27. 1-phosphatidyl-1D-myo-inositol 4-phosphate (1-16:1, 2-16:1) transport, cell envelope-cytoplasm
   1-phosphatidyl-1D-myo-inositol 4-phosphate (1-16:1, 2-16:1) [cell envelope] ⇌ 1-phosphatidyl-1D-myo-inositol 4-phosphate (1-16:1, 2-16:1) [cytoplasm]

28. 1-phosphatidyl-1D-myo-inositol 4-phosphate (1-18:0, 2-16:1) transport, cell envelope-cytoplasm
   1-phosphatidyl-1D-myo-inositol 4-phosphate (1-18:0, 2-16:1) [cell envelope] ⇌ 1-phosphatidyl-1D-myo-inositol 4-phosphate (1-18:0, 2-16:1) [cytoplasm]

29. 1-phosphatidyl-1D-myo-inositol 4-phosphate (1-18:1, 2-16:1) transport, cell envelope-cytoplasm
   1-phosphatidyl-1D-myo-inositol 4-phosphate (1-18:1, 2-16:1) [cell envelope] ⇌ 1-phosphatidyl-1D-myo-inositol 4-phosphate (1-18:1, 2-16:1) [cytoplasm]

30. 1-phosphatidyl-1D-myo-inositol 4-phosphate (1-16:0, 2-18:1) transport, cell envelope-cytoplasm
   1-phosphatidyl-1D-myo-inositol 4-phosphate (1-16:0, 2-18:1) [cell envelope] ⇌ 1-phosphatidyl-1D-myo-inositol 4-phosphate (1-16:0, 2-18:1) [cytoplasm]

31. 1-phosphatidyl-1D-myo-inositol 4-phosphate (1-16:1, 2-18:1) transport, cell envelope-cytoplasm
   1-phosphatidyl-1D-myo-inositol 4-phosphate (1-16:1, 2-18:1) [cell envelope] ⇌ 1-phosphatidyl-1D-myo-inositol 4-phosphate (1-16:1, 2-18:1) [cytoplasm]

32. 1-phosphatidyl-1D-myo-inositol 4-phosphate (1-18:0, 2-18:1) transport, cell envelope-cytoplasm
   1-phosphatidyl-1D-myo-inositol 4-phosphate (1-18:0, 2-18:1) [cell envelope] ⇌ 1-phosphatidyl-1D-myo-inositol 4-phosphate (1-18:0, 2-18:1) [cytoplasm]

33. 1-phosphatidyl-1D-myo-inositol 4-phosphate (1-18:1, 2-18:1) transport, cell envelope-cytoplasm
   1-phosphatidyl-1D-myo-inositol 4-phosphate (1-18:1, 2-18:1) [cell envelope] ⇌ 1-phosphatidyl-1D-myo-inositol 4-phosphate (1-18:1, 2-18:1) [cytoplasm]